Cardiolipin Biosynthesis CL(8:0/a-13:0/a-17:0/i-22:0) (SMP0348070)

Organism: Homo sapiens
Category: Metabolite Pathway / Metabolic

Reactions among these elements:
1. Dihydroxyacetone phosphate + NADH => Glycerol 3-phosphate + NAD; catalysed by Glycerol-3-phosphate dehydrogenase [NAD(+)], cytoplasmic (GPD1)
2. Octanoyl-CoA + Glycerol 3-phosphate => Coenzyme A + LysoPA(8:0/0:0); catalysed by Glycerol-3-phosphate acyltransferase (GPAM)
3. LysoPA(8:0/0:0) + Anteisotridecanoyl-CoA => Coenzyme A + PA(8:0/a-13:0); catalysed by 1-Acyl-sn-glycerol-3-phosphate acyltransferase epsilon

Proteins:
Glycerol-3-phosphate dehydrogenase [NAD(+)], cytoplasmic (GPD1, P21695); 1-Acyl-sn-glycerol-3-phosphate acyltransferase epsilon (AGPAT5, Q9NUQ2); Phosphatidate cytidylyltransferase 2 (CDS2, O95674); CDP-diacylglycerol--glycerol-3-phosphate 3-phosphatidyltransferase, mitochondrial (PGS1, Q32NB8); Phosphatidylglycerophosphatase and protein-tyrosine phosphatase 1 (PTPMT1, Q8WUK0); Cardiolipin synthase (CRLS1, Q9UJA2); Glycerol-3-phosphate acyltransferase

Genes in the diagram:
GPAM

Metabolites:
Anteisotridecanoyl-CoA; CDP-DG(a-17:0/i-22:0); Coenzyme A; Cytidine monophosphate; Cytidine triphosphate; Dihydroxyacetone phosphate; Glycerol 3-phosphate; Hydrogen Ion; LysoPA(8:0/0:0); NAD; NADH; Octanoyl-CoA; PA(8:0/a-13:0); PG(16:0/16:0); Phosphate; Pyrophosphate; Water

Summary:
Cardiolipin (CL) is an important component of the inner mitochondrial membrane where it constitutes about 20% of the total lipid composition. It is essential for the optimal function of numerous enzymes that are involved in mitochondrial energy metabolism (Wikipedia). Cardiolipin biosynthesis occurs mainly in the mitochondria, but there also exists an alternative synthesis route for CDP-diacylglycerol that takes place in the endoplasmic reticulum. This second route may supplement this pathway. All membrane-localized enzymes are coloured dark green in the image. First, dihydroxyacetone phosphate (or glycerone phosphate) from glycolysis is used by the cytosolic enzyme glycerol-3-phosphate dehydrogenase [NAD(+)] to synthesize sn-glycerol 3-phosphate. Second, the mitochondrial outer membrane enzyme glycerol-3-phosphate acyltransferase esterifies an acyl-group to the sn-1 position of sn-glycerol 3-phosphate to form 1-acyl-sn-glycerol 3-phosphate (lysophosphatidic acid or LPA). Third, the enzyme 1-acyl-sn-glycerol-3-phosphate acyltransferase converts LPA into phosphatidic acid (PA or 1,2-diacyl-sn-glycerol 3-phosphate) by esterifying an acyl-group to the sn-2 position of the glycerol backbone. PA is then transferred to the inner mitochondrial membrane to continue cardiolipin synthesis. Fourth, magnesium-dependent phosphatidate cytidylyltransferase catalyzes the conversion of PA into CDP-diacylglycerol. Fifth, CDP-diacylglycerol--glycerol-3-phosphate 3-phosphatidyltransferase synthesizes phosphatidylglycerophosphate (PGP). Sixth, phosphatidylglycerophosphatase and protein-tyrosine phosphatase dephosphorylates PGP to form phosphatidylglycerol (PG). Last, cardiolipin synthase catalyzes the synthesis of cardiolipin by transferring a phosphatidyl group from a second CDP-diacylglycerol to PG. It requires a divalent metal cation cofactor.

References:
PMID 16678169, PMID 21173190, PMID 22409430, PMID 16460752, PMID 24549054, PMID 7772607, PMID 14702039, PMID 17974005